One subsystem of KBase model GCF_000935025.1, a genome-scale metabolic model of Sphingomonas hengshuiensis: 7 reactions and 4 genes.
The model file names no subsystems; reactions are grouped by the subsystem or pathway that their identifiers have in BiGG, VMH, KEGG or MetaCyc, so a group may be only a fragment of its pathway.

1. Undecaprenyl-diphosphate phosphohydrolase, EC 3.6.1.27
   H2O + Bactoprenyl diphosphate -> Phosphate + 2 H+ + Undecaprenylphosphate  (cytosol)
   Genes: TS85_RS21040
   KEGG R05627

2. UDPMurAc(oyl-L-Ala-D-gamma-Glu-L-Lys-D-Ala-D-Ala):undecaprenyl-phosphate phospho-N-acetylmuramoyl-pentapeptide-transferase, EC 2.7.8.13
   Undecaprenylphosphate + UDPMurAc(oyl-L-Ala-D-gamma-Glu-L-Lys-D-Ala-D-Ala) <-> UMP + MurAc(oyl-L-Ala-D-gamma-Glu-L-Lys-D-Ala-D-Ala)-diphospho- undecaprenol  (cytosol)
   Genes: TS85_RS10060
   KEGG R05629

3. UDP-N-acetylmuramoyl-L-alanyl-gamma-D-glutamyl-meso-2,6-diaminopimeloyl-D-alanyl-D-alanine:undecaprenyl-phosphate phospho-N-acetylmuramoyl-pentapeptide-transferase, EC 2.7.8.13
   Undecaprenylphosphate + UDP-N-acetylmuramoyl-L-alanyl-D-glutamyl-6-carboxy-L-lysyl-D-alanyl- D-alanine <-> UMP + Undecaprenyl-diphospho-N-acetylmuramoyl-L-alanyl-D-glutamyl-meso-2-6-diaminopimeloyl-D-alanyl-D-alanine  (cytosol)
   Genes: TS85_RS10060
   KEGG R05630

4. UDP-N-acetyl-D-glucosamine:undecaprenyl-diphospho-N-acetylmuramoyl-L-alanyl-gamma-D-glutamyl-meso-2,6-diaminopimeloyl-D-alanyl-D-alanine 4-beta-N-acetylglucosaminlytransferase, EC 2.4.1.227
   UDP-N-acetylglucosamine + Undecaprenyl-diphospho-N-acetylmuramoyl-L-alanyl-D-glutamyl-meso-2-6-diaminopimeloyl-D-alanyl-D-alanine <-> UDP + Undecaprenyl-diphospho-N-acetylmuramoyl--N-acetylglucosamine-L-ala-D-glu-meso-2-6-diaminopimeloyl-D-ala-D-ala  (cytosol)
   Genes: TS85_RS10045
   KEGG R05032

5. Undecaprenyl-diphospho-N-acetylmuramoyl-(N-acetylglucosamine)-, EC 6.3.1.2
   ATP + NH3 + Undecaprenyl-diphospho-N-acetylmuramoyl--N-acetylglucosamine-L-ala-D-glu-meso-2-6-diaminopimeloyl-D-ala-D-ala -> ADP + Phosphate + H+ + Undecaprenyl-diphospho-N-acetylmuramoyl-(N-acetylglucosamine)-L-alanyl-D-glutaminyl-meso-2,6-diaminopimeloyl-D-alanyl-D-alanine  (cytosol)
   Genes: TS85_RS03480

6. UDP-N-acetyl-D-glucosamine:N-acetyl-alpha-D-muramyl(oyl-L-Ala-gamma-D-Glu-L-Lys-D-Ala-D-Ala)-diphosphoundecaprenol 4-beta-N-acetylglucosaminlytransferase, EC 2.4.1.227
   UDP-N-acetylglucosamine + MurAc(oyl-L-Ala-D-gamma-Glu-L-Lys-D-Ala-D-Ala)-diphospho- undecaprenol <-> UDP + Undecaprenyl-diphospho-N-acetylmuramoyl-(N-acetylglucosamine)-L-alanyl-gamma-D-glutamyl-L-lysyl-D-alanyl-D-alanine  (cytosol)
   Genes: TS85_RS10045
   KEGG R05662

7. Undecaprenyl-diphospho-N-acetylmuramoyl-(N-acetylglucosamine)-L-alanyl-gamma-D-glutamyl-L-lysyl-D-alanyl-D-alanine:ammonia ligase (ADP-forming), EC 6.3.5.-
   ATP + NH3 + Undecaprenyl-diphospho-N-acetylmuramoyl-(N-acetylglucosamine)-L-alanyl-gamma-D-glutamyl-L-lysyl-D-alanyl-D-alanine -> ADP + Phosphate + H+ + Undecaprenyl-diphospho-N-acetylmuramoyl-(N-acetylglucosamine)-L-alanyl-D-isoglutaminyl-L-lysyl-D-alanyl-D-alanine  (cytosol)
   Genes: TS85_RS03480
   KEGG R05030

Subsystem: Peptidoglycan biosynthesis